Glycine, serine and threonine metabolism in Thiomicrospira cyclica ALM1
Subsystem of KBase model GCF_000214825.1, a genome-scale metabolic model of Thiomicrospira cyclica ALM1. It holds 17 reactions and 17 genes.
The model file names no subsystems; reactions are grouped by the subsystem or pathway that their identifiers have in BiGG, VMH, KEGG or MetaCyc, so a group may be only a fragment of its pathway.

- ATP + L-Aspartate ⇌ ADP + 4-Phospho-L-aspartate in the cytosol. ATP:L-aspartate 4-phosphotransferase (EC 2.7.2.4), encoded by THICY_RS02560.
- NADPH + H+ + 4-Phospho-L-aspartate → NADP + Phosphate + L-Aspartate4-semialdehyde in the cytosol. L-Aspartate-4-semialdehyde:NADP+ oxidoreductase (phosphorylating) (EC 1.2.1.11), encoded by THICY_RS03170.
- NAD + L-Homoserine ⇌ NADH + H+ + L-Aspartate4-semialdehyde in the cytosol. L-Homoserine:NAD+ oxidoreductase (EC 1.1.1.3), encoded by THICY_RS03705.
- NADP + L-Homoserine ⇌ NADPH + H+ + L-Aspartate4-semialdehyde in the cytosol. L-Homoserine:NADP+ oxidoreductase (EC 1.1.1.3), encoded by THICY_RS03705.
- ATP + Glycerate ⇌ ADP + H+ + 3-Phosphoglycerate in the cytosol. ATP:(R)-glycerate 3-phosphotransferase (EC 2.7.1.31), encoded by THICY_RS07985.
- NAD + 3-Phosphoglycerate ⇌ NADH + H+ + 3-Phosphonooxypyruvate in the cytosol. 3-Phospho-D-glycerate:NAD+ 2-oxidoreductase (EC 1.1.1.95), encoded by THICY_RS06585.
- 2-Oxoglutarate + phosphoserine ⇌ L-Glutamate + 3-Phosphonooxypyruvate in the cytosol. 3-Phosphoserine:2-oxoglutarate aminotransferase (EC 2.6.1.52), encoded by THICY_RS04230.
- H2O + O2 + Glycine → NH3 + H2O2 + Glyoxalate in the cytosol. glycine:oxygen oxidoreductase (deaminating) (EC 1.4.3.19, 1.4.3.2, 1.4.3.3), encoded by THICY_RS08095.
- ATP + L-Homoserine ⇌ ADP + H+ + O-Phospho-L-homoserine in the cytosol. ATP:L-homoserine O-phosphotransferase (EC 2.7.1.39), encoded by THICY_RS00270.
- H2O + O-Phospho-L-homoserine → Phosphate + L-Threonine in the cytosol. O-phospho-L-homoserine phosphate-lyase (adding water;L-threonine-forming) (EC 4.2.3.1, 4.2.99.2), encoded by THICY_RS03715.
- L-Threonine → NH3 + 2-Oxobutyrate in the cytosol. L-threonine ammonia-lyase (2-oxobutanoate-forming) (EC 4.3.1.19), encoded by THICY_RS05450.
- H2O + phosphoserine → Phosphate + L-Serine in the cytosol. O-phospho-L-serine phosphohydrolase (EC 3.1.3.3), encoded by THICY_RS02285 and THICY_RS03595.
- H2O + Glycine + 5-10-Methylenetetrahydrofolate ⇌ L-Serine + Tetrahydrofolate in the cytosol. 5,10-Methylenetetrahydrofolate:glycine hydroxymethyltransferase (EC 2.1.2.1), encoded by THICY_RS05315.
- L-Serine + Indoleglycerol phosphate → H2O + L-Tryptophan + Glyceraldehyde3-phosphate in the cytosol. L-serine hydro-lyase [adding 1-C-(indol-3-yl)glycerol 3-phosphate; L-tryptophan and glyceraldehyde-3-phosphate-forming] (EC 4.2.1.20), encoded by THICY_RS03190 and THICY_RS03185.
- Tetrahydrofolate + S-Aminomethyldihydrolipoylprotein → NH3 + 5-10-Methylenetetrahydrofolate + Dihydrolipolprotein in the cytosol. S-aminomethyldihydrolipoylprotein:(6S)-tetrahydrofolate aminomethyltransferase (ammonia-forming) (EC 2.1.2.10), encoded by THICY_RS01530.
- NAD + Dihydrolipolprotein ⇌ NADH + H+ + Lipoylprotein in the cytosol. dihydrolipoylprotein:NAD+ oxidoreductase (EC 1.8.1.4), encoded by THICY_RS06280 or THICY_RS01530 or THICY_RS01530.
- Glycine + H+ + Lipoylprotein → CO2 + S-Aminomethyldihydrolipoylprotein in the cytosol. glycine:lipoylprotein oxidoreductase (decarboxylating and acceptor-aminomethylating) (EC 1.4.4.2), no gene assigned.